One subsystem of EMBL GEMs Brevibacillus agri 5 2, a genome-scale metabolic model of Brevibacillus agri 5 2: 11 reactions and 14 genes.
The model file names no subsystems; reactions are grouped by the subsystem or pathway that their identifiers have in BiGG, VMH, KEGG or MetaCyc, so a group may be only a fragment of its pathway.

- L-Alanine + Glyoxylate ⇌ Glycine + Pyruvate in the cytosol. Alanine glyoxylate aminotransferase  irreversible (EC 2.6.1.44), encoded by BA6348_RS16995 [WP_007785494_1].
- L-Serine + 5,6,7,8-Tetrahydrofolate ⇌ Glycine + H2O + 5,10-Methylenetetrahydrofolate in the cytosol. Glycine hydroxymethyltransferase, reversible (EC 2.1.2.1), encoded by WP_005827782.1 or WP_025843974.1.
- Acetyl-CoA + Glycine ⇌ L-2-Amino-3-oxobutanoate + CoA in the cytosol. Glycine C-acetyltransferase (EC 2.3.1.37), encoded by WP_025847610.1.
- NADP+ + D-Serine ⇌ 2-Aminomalonate semialdehyde + H+ + NADPH in the cytosol. D-serine dehydrogenase, encoded by BA6348_RS10320 [WP_007783267_1].
- NADP+ + L-Serine ⇌ 2-Aminomalonate semialdehyde + H+ + NADPH in the cytosol. L-serine dehydrogenase (EC 1.1.1.276), encoded by BA6348_RS10320 [WP_007783267_1] or WP_025843960.1.
- ATP + (R)-Glycerate → D-Glycerate 2-phosphate + ADP + H+ in the cytosol. Glycerate kinase (EC 2.7.1.31), encoded by WP_025845779.1.
- 3-Phospho-D-glycerate + NAD+ → 3-Phosphohydroxypyruvate + H+ + NADH in the cytosol. Phosphoglycerate dehydrogenase (EC 1.1.1.95), encoded by BA6348_RS17725 [WP_005827161_1] or serA [WP_007785496_1].
- 3-Phosphohydroxypyruvate + L-Glutamate → 2-Oxoglutarate + O-Phospho-L-serine in the cytosol. Phosphoserine transaminase (EC 2.6.1.52), no gene assigned.
- H2O + O2 + Sarcosine → Formaldehyde + Glycine + Hydrogen peroxide in the cytosol. Sarcosine oxidase (EC 1.5.3.1), encoded by WP_007787517.1 or WP_025845617.1.
- D-Serine → Ammonium + Pyruvate in the cytosol. D-serine deaminase (EC 4.3.1.18), encoded by WP_025845588.1.
- L-Serine → Ammonium + Pyruvate in the cytosol. L-serine deaminase (EC 4.3.1.19), encoded by WP_005835912.1 and WP_025844611.1.

Genes: BA6348_RS16995, BA6348_RS10320, WP_005827782.1, WP_025843974.1, WP_025847610.1, WP_025845779.1, WP_025843960.1, BA6348_RS17725, serA, WP_007787517.1, WP_025845617.1, WP_025845588.1, WP_005835912.1, WP_025844611.1

Subsystem: Glycine and Serine Metabolism